Fatty acid biosynthesis in Dickeya parazeae Ech586
Subsystem of Dickeya_0 (cgj-tang/MAMBO_MCMC_run), a genome-scale metabolic model of Dickeya parazeae Ech586. It holds 36 reactions and 26 genes.
The model file names no subsystems; reactions are grouped by the subsystem or pathway that their identifiers have in BiGG, VMH, KEGG or MetaCyc, so a group may be only a fragment of its pathway.

1. Butyryl acyl carrier protein malonyl CoA C acyltransferasedecarboxylating oxoacyl and enoyl reducing and thioester hydrolysing, EC 1.3.1.10
   NADPH + 2 H+ + But-2-enoyl-[acyl-carrier protein] -> NADP + Butyryl-ACP  (cytosol_0)
   Genes: fig|590409.4.peg.2621

2. butyryl acyl carrier protein malonyl acyl carrier protein C acyltransferase decarboxylating, EC 2.3.1.179, 2.3.1.180, 2.3.1.41
   Butyryl-ACP + Malonyl-acyl-carrierprotein- -> CO2 + 3-Oxohexanoyl-[acp] + ACP  (cytosol_0)
   Genes: ((fig|590409.4.peg.1592) and ((fig|590409.4.peg.1588) or (fig|590409.4.peg.87) or (fig|590409.4.peg.103) or (fig|590409.4.peg.2377) or (fig|590409.4.peg.100))) or (fig|590409.4.peg.2796)

3. (3R)-3-Hydroxyhexanoyl-[acyl-carrier-protein]:NADP+ oxidoreductase, EC 1.1.1.100, 2.3.1.85, 2.3.1.86
   NADP + D-3-Hydroxyhexanoyl-[acp] <-> NADPH + 3-Oxohexanoyl-[acp]  (cytosol_0)
   Genes: (fig|590409.4.peg.3531) or (fig|590409.4.peg.3237) or (fig|590409.4.peg.1868) or (fig|590409.4.peg.455) or (fig|590409.4.peg.1590)

4. Acyl carrier protein acetyltransferase
   CoA + H+ + hexadecanoyl-acp <-> Palmitoyl-CoA + ACP  (cytosol_0)
   Genes: (fig|590409.4.peg.1379) or (fig|590409.4.peg.2533) or (fig|590409.4.peg.1589)

5. Malonyl CoA acyl carrier protein S malonyltransferase, EC 2.3.1.39, 2.3.1.85, 2.3.1.86
   H+ + Malonyl-CoA + ACP <-> CoA + Malonyl-acyl-carrierprotein-  (cytosol_0)
   Genes: (fig|590409.4.peg.2533) or (fig|590409.4.peg.1379) or (fig|590409.4.peg.1589)

6. hexanoyl acyl carrier protein malonyl acyl carrier protein C acyltransferase decarboxylating, EC 2.3.1.179, 2.3.1.180, 2.3.1.41
   H+ + Hexanoyl-ACP + Malonyl-acyl-carrierprotein- -> CO2 + 3-oxooctanoyl-acp + ACP  (cytosol_0)
   Genes: ((fig|590409.4.peg.1592) and ((fig|590409.4.peg.1588) or (fig|590409.4.peg.87) or (fig|590409.4.peg.103) or (fig|590409.4.peg.2377) or (fig|590409.4.peg.100))) or (fig|590409.4.peg.2796)

7. (3R)-3-Hydroxyoctanoyl-[acyl-carrier-protein]:NADP+ oxidoreductase, EC 1.1.1.100, 2.3.1.85, 2.3.1.86
   NADP + (R)-3-Hydroxyoctanoyl-[acyl-carrier protein] <-> NADPH + H+ + 3-oxooctanoyl-acp  (cytosol_0)
   Genes: (fig|590409.4.peg.1590) or (fig|590409.4.peg.455) or (fig|590409.4.peg.1868) or (fig|590409.4.peg.3237) or (fig|590409.4.peg.3531)

8. fatty-acyl-ACP hydrolase, EC 3.1.2.-, 3.1.2.14
   H2O + Octanoyl-ACP <-> H+ + octanoate + ACP  (cytosol_0)
   Genes: fig|590409.4.peg.2368

9. acetyl-CoA:[acyl-carrier-protein] S-acetyltransferase, EC 2.3.1.179, 2.3.1.180, 2.3.1.38
   Acetyl-CoA + ACP <-> CoA + Acetyl-ACP  (cytosol_0)
   Genes: ((fig|590409.4.peg.1588) or (fig|590409.4.peg.87) or (fig|590409.4.peg.103) or (fig|590409.4.peg.100) or (fig|590409.4.peg.2377)) and (fig|590409.4.peg.1592)

10. Acyl acyl carrier protein malonyl acyl carrier protein C acyltransferase decarboxylating, EC 2.3.1.179, 2.3.1.180, 2.3.1.41
   Malonyl-acyl-carrierprotein- + Acetyl-ACP -> CO2 + Acetoacetyl-ACP + ACP  (cytosol_0)
   Genes: (((fig|590409.4.peg.103) or (fig|590409.4.peg.2377) or (fig|590409.4.peg.100) or (fig|590409.4.peg.1588) or (fig|590409.4.peg.87)) and (fig|590409.4.peg.1592)) or (fig|590409.4.peg.2796)

11. (3R)-3-Hydroxybutanoyl-[acyl-carrier protein]:NADP+ oxidoreductase, EC 1.1.1.100, 2.3.1.85, 2.3.1.86
   NADP + (R)-3-Hydroxybutanoyl-[acyl-carrier protein] <-> NADPH + Acetoacetyl-ACP  (cytosol_0)
   Genes: (fig|590409.4.peg.3237) or (fig|590409.4.peg.3531) or (fig|590409.4.peg.1868) or (fig|590409.4.peg.1590) or (fig|590409.4.peg.455)

12. fatty-acyl-ACP hydrolase, EC 3.1.2.-, 3.1.2.14
   H2O + Decanoyl-ACP <-> H+ + Decanoate + ACP  (cytosol_0)
   Genes: fig|590409.4.peg.2368

13. Decanoyl acyl carrier protein malonyl acyl carrier protein C acyltransferase decarboxylating, EC 2.3.1.179, 2.3.1.180, 2.3.1.41
   Decanoyl-ACP + Malonyl-acyl-carrierprotein- -> CO2 + 3-oxododecanoyl-acp + ACP  (cytosol_0)
   Genes: (((fig|590409.4.peg.87) or (fig|590409.4.peg.1588) or (fig|590409.4.peg.2377) or (fig|590409.4.peg.100) or (fig|590409.4.peg.103)) and (fig|590409.4.peg.1592)) or (fig|590409.4.peg.2796)

14. (3R)-3-Hydroxydodecanoyl-[acyl-carrier-protein]:NADP+ oxidoreductase, EC 1.1.1.100, 2.3.1.85, 2.3.1.86
   NADP + D-3-Hydroxydodecanoyl-[acp] <-> NADPH + 3-oxododecanoyl-acp  (cytosol_0)
   Genes: (fig|590409.4.peg.1868) or (fig|590409.4.peg.455) or (fig|590409.4.peg.1590) or (fig|590409.4.peg.3531) or (fig|590409.4.peg.3237)

15. dodecanoyl acyl carrier protein malonyl acyl carrier protein C acyltransferase decarboxylating, EC 2.3.1.179, 2.3.1.180, 2.3.1.41
   Dodecanoyl-ACP + Malonyl-acyl-carrierprotein- -> CO2 + 3-oxotetradecanoyl-acp + ACP  (cytosol_0)
   Genes: ((fig|590409.4.peg.1592) and ((fig|590409.4.peg.103) or (fig|590409.4.peg.2377) or (fig|590409.4.peg.100) or (fig|590409.4.peg.1588) or (fig|590409.4.peg.87))) or (fig|590409.4.peg.2796)

16. 3R 3 Hydroxytetradecanoyl acyl carrier protein NADP oxidoreductase, EC 1.1.1.100, 2.3.1.85, 2.3.1.86
   NADP + HMA <-> NADPH + 3-oxotetradecanoyl-acp  (cytosol_0)
   Genes: (fig|590409.4.peg.1868) or (fig|590409.4.peg.1590) or (fig|590409.4.peg.455) or (fig|590409.4.peg.3237) or (fig|590409.4.peg.3531)

17. Tetradecanoyl acyl carrier protein malonyl acyl carrier protein C acyltransferase decarboxylating, EC 2.3.1.179, 2.3.1.180, 2.3.1.41
   Myristoyl-ACP + Malonyl-acyl-carrierprotein- -> CO2 + 3-oxohexadecanoyl-acp + ACP  (cytosol_0)
   Genes: ((fig|590409.4.peg.1592) and ((fig|590409.4.peg.1588) or (fig|590409.4.peg.87) or (fig|590409.4.peg.103) or (fig|590409.4.peg.100) or (fig|590409.4.peg.2377))) or (fig|590409.4.peg.2796)

18. (3R)-3-Hydroxypalmitoyl-[acyl-carrier-protein]:NADP+ oxidoreductase, EC 1.1.1.100, 2.3.1.85, 2.3.1.86
   NADP + R-3-hydroxypalmitoyl-acyl-carrierprotein- <-> NADPH + 3-oxohexadecanoyl-acp  (cytosol_0)
   Genes: (fig|590409.4.peg.3237) or (fig|590409.4.peg.3531) or (fig|590409.4.peg.1590) or (fig|590409.4.peg.455) or (fig|590409.4.peg.1868)

19. Octanoyl acyl carrier protein malonyl acyl carrier protein C acyltransferase decarboxylating, EC 2.3.1.179, 2.3.1.180, 2.3.1.41
   Octanoyl-ACP + Malonyl-acyl-carrierprotein- -> CO2 + 3-oxodecanoyl-acp + ACP  (cytosol_0)
   Genes: (((fig|590409.4.peg.100) or (fig|590409.4.peg.2377) or (fig|590409.4.peg.103) or (fig|590409.4.peg.87) or (fig|590409.4.peg.1588)) and (fig|590409.4.peg.1592)) or (fig|590409.4.peg.2796)

20. (3R)-3-Hydroxydecanoyl-[acyl-carrier-protein]:NADP+ oxidoreductase, EC 1.1.1.100, 2.3.1.85, 2.3.1.86
   NADP + (R)-3-Hydroxydecanoyl-[acyl-carrier protein] <-> NADPH + H+ + 3-oxodecanoyl-acp  (cytosol_0)
   Genes: (fig|590409.4.peg.3531) or (fig|590409.4.peg.3237) or (fig|590409.4.peg.1868) or (fig|590409.4.peg.455) or (fig|590409.4.peg.1590)

21. Dodecanoyl acyl carrier protein malonyl CoA C acyltransferasedecarboxylating oxoacyl and enoyl reducing, EC 1.3.1.9, 2.3.1.86
   NADH + 2 H+ + (2E)-Dodecenoyl-[acp] -> NAD + Dodecanoyl-ACP  (cytosol_0)
   Genes: fig|590409.4.peg.1715

22. Tetradecanoyl acyl carrier protein malonyl CoA C acyltransferasedecarboxylating oxoacyl and enoyl reducing and thioester hydrolysing, EC 1.3.1.10, 2.3.1.85
   NADPH + 2 H+ + (2E)-Tetradecenoyl-[acp] -> NADP + Myristoyl-ACP  (cytosol_0)
   Genes: fig|590409.4.peg.2621

23. Decanoyl acyl carrier protein malonyl CoA C acyltransferasedecarboxylating oxoacyl and enoyl reducing, EC 1.3.1.9, 2.3.1.86
   NADH + 2 H+ + (2E)-Decenoyl-[acp] -> NAD + Decanoyl-ACP  (cytosol_0)
   Genes: fig|590409.4.peg.1715

24. Decanoyl acyl carrier protein malonyl CoA C acyltransferasedecarboxylating oxoacyl and enoyl reducing and thioester hydrolysing, EC 1.3.1.10, 2.3.1.85
   NADPH + 2 H+ + (2E)-Decenoyl-[acp] -> NADP + Decanoyl-ACP  (cytosol_0)
   Genes: fig|590409.4.peg.2621

25. Butyryl acyl carrier protein malonyl CoA C acyltransferasedecarboxylating oxoacyl and enoyl reducing, EC 1.3.1.9, 2.3.1.86
   NADH + 2 H+ + But-2-enoyl-[acyl-carrier protein] -> NAD + Butyryl-ACP  (cytosol_0)
   Genes: fig|590409.4.peg.1715

26. rxn07579, EC 1.3.1.-, 1.3.1.9
   NADH + H+ + (2E)-Octadecenoyl-[acp] <-> NAD + Stearoyl-[acyl-carrier protein]  (cytosol_0)
   Genes: fig|590409.4.peg.1715

27. Hexanoyl acyl carrier protein oxoacyl and enoyl reducing and thioester hydrolysing, EC 1.3.1.10, 1.3.1.39, 2.3.1.85
   NADPH + H+ + (2E)-Hexenoyl-[acp] -> NADP + Hexanoyl-ACP  (cytosol_0)
   Genes: fig|590409.4.peg.2621

28. Octanoyl acyl carrier protein malonyl CoA C acyltransferasedecarboxylating oxoacyl and enoyl reducing, EC 1.3.1.9, 2.3.1.86
   NADH + H+ + (2E)-Octenoyl-[acp] -> NAD + Octanoyl-ACP  (cytosol_0)
   Genes: fig|590409.4.peg.1715

29. Palmitate:CoA ligase (AMP-forming), EC 6.2.1.3
   ATP + CoA + Palmitate -> PPi + AMP + H+ + Palmitoyl-CoA  (cytosol_0)
   Genes: (fig|590409.4.peg.3577) or (fig|590409.4.peg.1380) or (fig|590409.4.peg.1382) or (fig|590409.4.peg.1995) or (fig|590409.4.peg.2504) or (fig|590409.4.peg.1381) or (fig|590409.4.peg.110)

30. Hexadecanoyl acyl carrier protein malonyl CoA C acyltransferasedecarboxylating oxoacyl and enoyl reducing and thioester hydrolysing, EC 1.3.1.10, 2.3.1.85
   NADPH + H+ + (2E)-Hexadecenoyl-[acp] -> NADP + hexadecanoyl-acp  (cytosol_0)
   Genes: fig|590409.4.peg.2621

31. Acetyl-CoA:carbon-dioxide ligase (ADP-forming), EC 6.4.1.2
   ATP + Acetyl-CoA + H2CO3 <-> ADP + Phosphate + H+ + Malonyl-CoA  (cytosol_0)
   Genes: fig|590409.4.peg.2439

32. Dodecanoyl acyl carrier protein malonyl CoA C acyltransferasedecarboxylating oxoacyl and enoyl reducing and thioester hydrolysing, EC 1.3.1.10, 1.3.1.39, 2.3.1.85
   NADPH + 2 H+ + (2E)-Dodecenoyl-[acp] -> NADP + Dodecanoyl-ACP  (cytosol_0)
   Genes: fig|590409.4.peg.2621

33. Hexadecanoyl acyl carrier protein malonyl CoA C acyltransferasedecarboxylating oxoacyl and enoyl reducing, EC 1.3.1.9, 2.3.1.86
   NADH + H+ + (2E)-Hexadecenoyl-[acp] -> NAD + hexadecanoyl-acp  (cytosol_0)
   Genes: fig|590409.4.peg.1715

34. Tetradecanoyl acyl carrier protein malonyl CoA C acyltransferasedecarboxylating oxoacyl and enoyl reducing, EC 1.3.1.9, 2.3.1.86
   NADH + 2 H+ + (2E)-Tetradecenoyl-[acp] -> NAD + Myristoyl-ACP  (cytosol_0)
   Genes: fig|590409.4.peg.1715

35. Octanoyl acyl carrier protein malonyl CoA C acyltransferasedecarboxylating oxoacyl and enoyl reducing and thioester hydrolysing, EC 1.3.1.10, 1.3.1.39, 2.3.1.85
   NADPH + H+ + (2E)-Octenoyl-[acp] -> NADP + Octanoyl-ACP  (cytosol_0)
   Genes: fig|590409.4.peg.2621

36. Hexanoyl acyl carrier protein malonyl CoA C acyltransferasedecarboxylating oxoacyl and enoyl reducing, EC 1.3.1.9, 2.3.1.86
   NADH + H+ + (2E)-Hexenoyl-[acp] -> NAD + Hexanoyl-ACP  (cytosol_0)
   Genes: fig|590409.4.peg.1715